Transport, Outer Membrane Porin in an organism or community that the file does not name
Subsystem of SRR9205688.asm1 (Gibbons-Lab/2021_microbiome_course_data), a genome-scale metabolic model of an organism or community that the file does not name. It holds 70 reactions and 2 genes.
The model file names no subsystems; reactions are grouped by the subsystem or pathway that their identifiers have in BiGG, VMH, KEGG or MetaCyc, so a group may be only a fragment of its pathway.

reaction | equation | compartment | EC | gene rule | PMID
D Glycerate 2 phosphate transport via diffusion extracellular to periplasm | D-Glycerate 2-phosphate [extracellular space] <=> D-Glycerate 2-phosphate [periplasm] | several | - | - | -
3AMP transport via diffusion (extracellular to periplasm) | 3 AMP [extracellular space] <=> 3 AMP [periplasm] | several | - | - | -
3CMP transport via diffusion (extracellular to periplasm) | 3 CMP [extracellular space] <=> 3 CMP [periplasm] | several | - | - | -
3GMP transport via diffusion (extracellular to periplasm) | Guanosine 3 phosphate [extracellular space] <=> Guanosine 3 phosphate [periplasm] | several | - | - | -
LalaDgluMdap (tripeptide) transport via diffusion (extracellular to periplasm) | L-alanine-D-glutamate-meso-2,6-diaminoheptanedioate [extracellular space] <=> L-alanine-D-glutamate-meso-2,6-diaminoheptanedioate [periplasm] | several | - | - | -
3 Phospho D glycerate transport via diffusion extracellular to periplasm | 3-Phospho-D-glycerate [extracellular space] <=> 3-Phospho-D-glycerate [periplasm] | several | - | - | -
3UMP transport via diffusion (extracellular to periplasm) | 3 UMP [extracellular space] <=> 3 UMP [periplasm] | several | - | - | -
N-Acetyl-D-glucosamine transport via diffusion (extracellular to periplasm) | N-Acetyl-D-glucosamine [extracellular space] <=> N-Acetyl-D-glucosamine [periplasm] | several | - | - | -
N-acetylmuramate transport via diffusion (extracellular to periplasm) | N-Acetylmuramate [extracellular space] => N-Acetylmuramate [periplasm] | several | - | - | -
L-alanine transport via diffusion (extracellular to periplasm) | L-Alanine [extracellular space] <=> L-Alanine [periplasm] | several | - | - | -
GlcNAc-anhMurNAc transport via diffusion (extracellular to periplasm) | N-Acetyl-D-glucosamine(anhydrous)N-Acetylmuramic acid [extracellular space] <=> N-Acetyl-D-glucosamine(anhydrous)N-Acetylmuramic acid [periplasm] | several | - | - | -
L-asparagine transport via diffusion (extracellular to periplasm) | L-Asparagine [extracellular space] <=> L-Asparagine [periplasm] | several | - | - | -
Cadmium (Cd+2) transport via diffusion (extracellular to periplasm) | Cadmium [extracellular space] <=> Cadmium [periplasm] | several | - | - | -
Choline transport via diffusion (extracellular to periplasm) | Choline [extracellular space] <=> Choline [periplasm] | several | - | - | -
Cellobiose transport transport via diffusion extracellular to periplasm | Cellobiose [extracellular space] <=> Cellobiose [periplasm] | several | - | - | -
Chloramphenicol transport via diffusion (extracellular to periplasm) | Chloramphenicol [extracellular space] <=> Chloramphenicol [periplasm] | several | - | - | -
CO2 transport via diffusion (extracellular to periplasm) | CO2 [extracellular space] <=> CO2 [periplasm] | several | - | none (spontaneous) | -
Decanoate transport via diffusion (extracellular to periplasm) | Decanoate (n-C10:0) [extracellular space] <=> Decanoate (n-C10:0) [periplasm] | several | - | - | -
Deoxyguanosine transport via diffusion (extracellular to periplasm) | Deoxyguanosine [extracellular space] <=> Deoxyguanosine [periplasm] | several | - | - | -
Deoxyinosine transport via diffusion (extracellular to periplasm) | Deoxyinosine [extracellular space] <=> Deoxyinosine [periplasm] | several | - | - | -
Doxorubicin transport via diffusion (extracellular to periplasm) | Doxorubicin [extracellular space] <=> Doxorubicin [periplasm] | several | - | - | -
Fructose 6-phosphate transport via diffusion (extracellular to periplasm) | D-Fructose 6-phosphate [extracellular space] <=> D-Fructose 6-phosphate [periplasm] | several | - | - | -
Iron (II) transport via diffusion (extracellular to periplasm) | Fe2+ [extracellular space] <=> Fe2+ [periplasm] | several | - | k141_59_44 | -
D-fructose transport via diffusion (extracellular to periplasm) | D-Fructose [extracellular space] <=> D-Fructose [periplasm] | several | - | - | -
Fusidic acid transport via diffusion (extracellular to periplasm) | Fusidic acid [extracellular space] <=> Fusidic acid [periplasm] | several | - | - | -
Glucose 6-phosphate transport via diffusion (extracellular to periplasm) | D-Glucose 6-phosphate [extracellular space] <=> D-Glucose 6-phosphate [periplasm] | several | - | - | -
Beta D-galactose transport via diffusion (extracellular to periplasm) | Beta D-Galactose [extracellular space] <=> Beta D-Galactose [periplasm] | several | - | - | -
D-galactose transport via diffusion (extracellular to periplasm) | D-Galactose [extracellular space] <=> D-Galactose [periplasm] | several | - | - | -
D-glucosamine 6-phosphate transport via diffusion (extracellular to periplasm) | D-Glucosamine 6-phosphate [extracellular space] <=> D-Glucosamine 6-phosphate [periplasm] | several | - | - | -
D-glucuronat transport via diffusion (extracellular to periplasm) | D-Glucuronate [extracellular space] <=> D-Glucuronate [periplasm] | several | - | - | -
L-glutamine transport via diffusion (extracellular to periplasm) | L-Glutamine [extracellular space] <=> L-Glutamine [periplasm] | several | - | - | -
Glycine betaine transport via diffusion (extracellular to periplasm) | Glycine betaine [extracellular space] <=> Glycine betaine [periplasm] | several | - | - | -
Hydrogen peroxide transport via diffusion (external) | Hydrogen peroxide [extracellular space] <=> Hydrogen peroxide [periplasm] | several | - | none (spontaneous) | -
H2O transport via diffusion (extracellular to periplasm) | H2O [extracellular space] <=> H2O [periplasm] | several | - | none (spontaneous) | -
Hexanoate transport via diffusion (extracellular to periplasm) | Hexanoate (n-C6:0) [extracellular space] <=> Hexanoate (n-C6:0) [periplasm] | several | - | - | -
L-isoleucine transport via diffusion (extracellular to periplasm) | L-Isoleucine [extracellular space] <=> L-Isoleucine [periplasm] | several | - | - | -
Indole transport via diffusion (extracellular to periplasm) | Indole [extracellular space] <=> Indole [periplasm] | several | - | - | -
L-alanyl-L-glutamate transport via diffusion (extracellular to periplasm) | L-alanine-L-glutamate [extracellular space] <=> L-alanine-L-glutamate [periplasm] | several | - | - | -
L-lysine transport via diffusion (extracellular to periplasm) | L-Lysine [extracellular space] <=> L-Lysine [periplasm] | several | - | - | -
L-Lyxose transport via diffusion (extracellular to periplasm) | L-Lyxose [extracellular space] <=> L-Lyxose [periplasm] | several | - | - | -
Mannose 6-phosphate transport via diffusion (extracellular to periplasm) | D-Mannose 6-phosphate [extracellular space] <=> D-Mannose 6-phosphate [periplasm] | several | - | - | -
Methanol transport via diffusion (extracellular to periplasm) | Methanol [extracellular space] <=> Methanol [periplasm] | several | - | none (spontaneous) | -
L-methionine transport via diffusion (extracellular to periplasm) | L-Methionine [extracellular space] <=> L-Methionine [periplasm] | several | - | - | -
Magnesium (Mg+2) transport via diffusion (extracellular to periplasm) | Magnesium [extracellular space] <=> Magnesium [periplasm] | several | - | - | -
Mannitol transport via diffusion (extracellular to periplasm) | D-Mannitol [extracellular space] <=> D-Mannitol [periplasm] | several | - | - | -
Nitrious oxide transport via diffusion (extracellular to periplasm) | Nitrous oxide [extracellular space] <=> Nitrous oxide [periplasm] | several | - | - | -
Ammonia transport via diffusion (extracellular to periplasm) | Ammonium [extracellular space] <=> Ammonium [periplasm] | several | - | none (spontaneous) | -
Nitric oxide transport via diffusion (extracellular to periplasm) | Nitric oxide [extracellular space] <=> Nitric oxide [periplasm] | several | - | - | -
Oxygen transport via diffusion (extracellular to periplasm) | O2 [extracellular space] <=> O2 [periplasm] | several | - | none (spontaneous) | -
Octanoate transport via diffusion (extracellular to periplasm) | Octanoate (n-C8:0) [extracellular space] <=> Octanoate (n-C8:0) [periplasm] | several | - | - | -
Phenethylacetaldehyde transport via diffusion (extracellular to periplasm) | Phenylacetaldehyde [extracellular space] <=> Phenylacetaldehyde [periplasm] | several | - | - | -
Phenethylamine transport via diffusion (extracellular to periplasm) | Phenethylamine [extracellular space] <=> Phenethylamine [periplasm] | several | - | - | -
Phosphoenolpyruvate transport via diffusion extracellular to periplasm | Phosphoenolpyruvate [extracellular space] <=> Phosphoenolpyruvate [periplasm] | several | - | - | -
Phosphate transport via diffusion (extracellular to periplasm) | Phosphate [extracellular space] <=> Phosphate [periplasm] | several | - | - | -
Phosphonate transport via diffusion (extracellular to periplasm) | Phosphonate [extracellular space] <=> Phosphonate [periplasm] | several | - | - | -
L-Prolinylglycine transport via diffusion (extracellular to periplasm) | L-Prolinylglycine [extracellular space] <=> L-Prolinylglycine [periplasm] | several | - | - | -
Phospho-L-serine transport via diffusion (extracellular to periplasm) | O-Phospho-L-serine [extracellular space] <=> O-Phospho-L-serine [periplasm] | several | - | - | -
Putrescine transport via diffusion (extracellular to periplasm) | Putrescine [extracellular space] <=> Putrescine [periplasm] | several | - | - | -
L-rhamnose transport via diffusion (extracellular to periplasm) | L-Rhamnose [extracellular space] <=> L-Rhamnose [periplasm] | several | - | - | -
Sulfite transport via diffusion (extracellular to periplasm) | Sulfite [extracellular space] <=> Sulfite [periplasm] | several | - | - | -
Sulfate transport via diffusion (extracellular to periplasm) | Sulfate [extracellular space] <=> Sulfate [periplasm] | several | - | k141_66_6 | -
Spermidine transport via diffusion (extracellular to periplasm) | Spermidine [extracellular space] <=> Spermidine [periplasm] | several | - | - | -
Tetrathionate transport via diffusion extracellular to periplasm | Tetrathionate [extracellular space] <=> Tetrathionate [periplasm] | several | - | - | -
Thymidine transport via diffusion (extracellular to periplasm) | Thymidine [extracellular space] <=> Thymidine [periplasm] | several | - | - | -
Phospho-L-threonine transport via diffusion (extracellular to periplasm) | L-Threonine O-3-phosphate [extracellular space] <=> L-Threonine O-3-phosphate [periplasm] | several | - | - | -
Tetracycline transport via diffusion (extracellular to periplasm) | Tetracycline [extracellular space] <=> Tetracycline [periplasm] | several | - | - | -
UDPglucose transport via diffusion (extracellular to periplasm) | UDPglucose [extracellular space] <=> UDPglucose [periplasm] | several | - | - | -
L-valine transport via diffusion (extracellular to periplasm) | L-Valine [extracellular space] <=> L-Valine [periplasm] | several | - | - | -
Xanthosine transport via diffusion (extracellular to periplasm) | Xanthosine [extracellular space] <=> Xanthosine [periplasm] | several | - | - | -
D-xylose transport via diffusion (extracellular to periplasm) | D-Xylose [extracellular space] <=> D-Xylose [periplasm] | several | - | - | -